Starch and sucrose metabolism in Corynebacterium freiburgense DSM 45254
Subsystem of 1121360.3 (emmamglass/ProbioticsAndWomensHealth), a genome-scale metabolic model of Corynebacterium freiburgense DSM 45254. It holds 16 reactions and 20 genes.
The model file names no subsystems; reactions are grouped by the subsystem or pathway that their identifiers have in BiGG, VMH, KEGG or MetaCyc, so a group may be only a fragment of its pathway.
The model names genes by KEGG entries, such as caz:CARG_03725. These are probably homologs, not this organism's own genes.

1. Adenosine Diphosphate Glucose Pyrophosphorylase, EC 2.7.7.27
   ATP + Glucose-1-phosphate → ADPglucose + PPi  (cytosol)
   Genes: caz:CARG_03725

2. 1,4-alpha-D-Glucan:orthophosphate alpha-D-glucosyltransferase, EC 2.4.1.1
   Amylose + Glucose-1-phosphate ⇌ Starch + Phosphate  (cytosol)
   Genes: cmv:CMUST_10290 or mick:B1A86_00005805 or cvt:B843_09575

3. R06212, EC 2.7.1.69
   Sucrose + Protein N-pros-phosphohistidine ⇌ 6-Phosphosucrose + Protein histidine  (cytosol)
   Genes: sga:GALLO_1892 or ceu:A7L45_02215 or cmv:CMUST_02450

4. Beta-Fructofuranosidase, EC 3.2.1.26
   H2O + 6-Phosphosucrose ⇌ D-glucose-6-phosphate + D-Fructose  (cytosol)
   Genes: ccjz:ccrud_05385 or ccn:H924_11125

5. rxn11965, EC 2.7.1.69
   TRHL + Protein N-pros-phosphohistidine ⇌ Trehalose 6-phosphate + Protein histidine  (cytosol)
   Genes: cted:CTEST_05410 or cted:CTEST_11505

6. R06228, EC 3.1.3.12
   Trehalose 6-phosphate + H2O ⇌ TRHL + Phosphate  (cytosol)
   Genes: car:cauri_2204

7. Maltose alpha-D-glucosylmutase, EC 5.4.99.16
   Maltose ⇌ TRHL  (cytosol)
   Genes: ssyi:EKG83_29385

8. Udpglucose:D-Glucose-6-Phosphate 1-Alpha-D-Glucosyltransferase, Nucleus, EC 2.4.1.15
   UDP-glucose + 6-O-phosphonato-alpha-D-glucopyranose ⇌ UDP + Trehalose 6-phosphate  (cytosol)
   Genes: chn:A605_12035

9. Protein-N(pai)-phosphohistidine:sugar N(pai)-phosphotransferase, EC 2.7.1.69
   Maltose + Protein N-pros-phosphohistidine ⇌ maltose-6-phosphate + Protein histidine  (cytosol)
   Genes: cted:CTEST_05410 or cted:CTEST_11505

10. R06088, EC 3.2.1.20, 3.2.1.26, 3.2.1.48
   H2O + Sucrose ⇌ ALPHA-D-GLUCOSE + FRUCTOSE  (cytosol)
   Genes: ccjz:ccrud_05385 or ccn:H924_11125 or dco:SAMEA4475696_1400

11. maltose glucohydrolase, EC 3.2.1.20
   H2O + Maltose ⇌ 2 ALPHA-D-GLUCOSE  (cytosol)
   Genes: dco:SAMEA4475696_1400

12. Hexokinase, EC 2.7.1.1, 2.7.1.4
   FRUCTOSE + ATP ⇌ ADP + H+ + 6-O-phosphonato-beta-D-fructofuranose  (cytosol)
   Genes: cvt:B843_11160

13. ATP:alpha-maltose 1-phosphotransferase, EC 2.7.1.175
   ATP + Maltose ⇌ 4-O-alpha-D-glucopyranosyl-1-O-phosphonato-alpha-D-glucopyranose + ADP + H+  (cytosol)
   Genes: cut:CUTER_08075

14. D-Glucoside glucohydrolase, EC 3.2.1.21
   D-Glucoside + H2O ⇌ ROH + D-Glucose  (cytosol)
   Genes: mfol:DXT68_14260 or now:GBF35_11770

15. Cellobiose Glucohydrolase, EC 3.2.1.21
   CELB + H2O ⇌ 2 beta-D-Glucose  (cytosol)
   Genes: mfol:DXT68_14260 or now:GBF35_11770

16. UDP glucuronic epimerase, EC 5.1.3.6
   UDPglucuronate ⇌ UDPgalacturonate  (cytosol)
   Genes: deo:CAY53_10930